Limonene and pinene degradation in Streptococcus pyogenes MGAS10394
Subsystem of 286636.3 (emmamglass/PATHGENN), a genome-scale metabolic model of Streptococcus pyogenes MGAS10394. It holds 5 reactions and 3 genes.
The model file names no subsystems; reactions are grouped by the subsystem or pathway that their identifiers have in BiGG, VMH, KEGG or MetaCyc, so a group may be only a fragment of its pathway.
Identifiers like sesp:BN6_21310 are KEGG genes, often of other species, which seem to stand in for this genome's matching genes.

reaction | equation | compartment | EC | gene rule | PMID
limonene,NADPH:oxygen oxidoreductase | (+)-Limonene + NADPH + O2 + H+ => Limonene oxide + H2O + NADP | cytosol | 1.14.13.107 | sesp:BN6_21310 | -
(S)-limonene,NADH:oxygen oxidoreductase | Limonene + NADH + O2 + H+ => (4S)-Limonene-1,2-epoxide + H2O + NAD | cytosol | 1.14.13.107 | sesp:BN6_21310 | -
Limonene 1,2-Monooxygenase | NADH + O2 + H+ + (+)-Limonene => H2O + NAD + Limonene oxide | cytosol | 1.14.13.107 | sesp:BN6_21310 | -
(S)-limonene,NADPH:oxygen oxidoreductase | NADPH + O2 + H+ + Limonene => H2O + NADP + (4S)-Limonene-1,2-epoxide | cytosol | 1.14.13.107 | sesp:BN6_21310 | -
4-isopropenyl-7-methyloxepan-2-one lactonohydrolase | (4S,7R)-4-Isopropenyl-7-methyl-2-oxo-oxepanone + H2O => (3S)-6-Hydroxy-3-isopropenyl-heptanoate + H+ | cytosol | 3.1.1.83 | spz:M5005_Spy1069 or sequ:Q426_07040 | -